# Cardiolipin Biosynthesis CL(15:1(11Z)/15:1(9Z)/20:1(13Z)/22:1(9Z)) (PW012018)

Organism: Saccharomyces cerevisiae S288C
Source: YMDB

## Reactions of these enzymes among the pathway's metabolites
1. PA(15:1(11Z)/15:1(9Z)) + Hydrogen Ion + Cytidine triphosphate => Pyrophosphate + CDP-DG(15:1(11Z)/15:1(9Z)); enzyme: Phosphatidate cytidylyltransferase (CDS1), Phosphatidate cytidylyltransferase, mitochondrial (TAM41)
2. CDP-DG(15:1(11Z)/15:1(9Z)) + Glycerol 3-phosphate => PGP(15:1(11Z)/15:1(9Z)) + Hydrogen Ion + Cytidine monophosphate; enzyme: CDP-diacylglycerol--glycerol-3-phosphate 3-phosphatidyltransferase (PGS1)
3. PGP(15:1(11Z)/15:1(9Z)) + Water => Phosphate + PG(15:1(11Z)/15:1(9Z)); enzyme: Phosphatidylglycerophosphatase GEP4, mitochondrial (GEP4)
4. PG(15:1(11Z)/15:1(9Z)) + CDP-DG(20:1(13Z)/22:1(9Z)) => Cytidine monophosphate + Hydrogen Ion + CL(15:1(11Z)/15:1(9Z)/20:1(13Z)/22:1(9Z)); enzyme: Cardiolipin synthase (CRD1)
5. CL(15:1(11Z)/15:1(9Z)/20:1(13Z)/22:1(9Z)) => 1-MLCL(0:0/16:0/16:0/16:0); enzyme: Cld1p (N1P9W4)
6. 2-MLCL(16:0/16:0/16:0/0:0) => CL(15:1(11Z)/15:1(9Z)/20:1(13Z)/22:1(9Z)); enzyme: Taz1p (N1NWI7)

## Proteins
Probable 1-acyl-sn-glycerol-3-phosphate acyltransferase (SLC1, YDL052C, P33333); Glycerol-3-phosphate O-acyltransferase 1 (GPT1, YBL011W, P32784); Glycerol-3-phosphate O-acyltransferase 2 (GPT2, YKR067W, P36148); Lysophospholipid acyltransferase (ALE1, YOR175C, Q08548); CDP-diacylglycerol--glycerol-3-phosphate 3-phosphatidyltransferase (PGS1, YCL004W, P25578); Phosphatidate cytidylyltransferase (CDS1, YBR029C, P38221); Cardiolipin synthase (CRD1, YDL142C, Q07560); Lipase 5 (TGL5, YOR081C, Q12043); Lipase 4 (TGL4, YKR089C, P36165); Phosphatidylglycerophosphatase GEP4, mitochondrial (GEP4, YHR100C, P38812); Taz1p (N1NWI7); Cld1p (N1P9W4); Mitochondrial distribution and morphology protein 35 (MDM35, YKL053C-A, O60200); Mitochondrial distribution and morphology protein 10 (MDM10, YAL010C, P18409); Maintenance of mitochondrial morphology protein 1 (MMM1, YLL006W, P41800); Mitochondrial distribution and morphology protein 34 (MDM34, YGL219C, P53083); Phosphatidate cytidylyltransferase, mitochondrial (TAM41, YGR046W, P53230); Protein UPS1, mitochondrial (UPS1, YLR193C, Q05776); Lysophosphatidic acid:oleoyl-CoA acyltransferase 1 (LOA1, YPR139C, Q06508); Mitochondrial distribution and morphology protein 12 (MDM12, YOL009C, Q92328)

## Metabolites
Coenzyme A; Glycerol 3-phosphate; Pyrophosphate; LPA(16:0/0:0); Cytidine triphosphate; Palmityl-CoA; Dihydroxyacetone phosphate; Cytidine monophosphate; NADPH; NADP; hexadec-2-enoyl-CoA; palmitoyl-CoA; hydron; water; phosphate; PA(16:0/16:1(9Z)); CL(15:1(11Z)/15:1(9Z)/20:1(13Z)/22:1(9Z)); 1-MLCL(0:0/16:0/16:0/16:0); 2-MLCL(16:0/16:0/16:0/0:0); CDP-DG(15:1(11Z)/15:1(9Z)); CDP-DG(20:1(13Z)/22:1(9Z)); PA(15:1(11Z)/15:1(9Z)); PGP(15:1(11Z)/15:1(9Z)); PG(15:1(11Z)/15:1(9Z)); Glycerone phosphate